Collinsella aerofaciens ATCC 25986 (cgj-tang/MAMBO_MCMC_run): Glyoxylate and dicarboxylate metabolism
Organism: Collinsella aerofaciens ATCC 25986
3 reactions and 3 genes.
The model file names no subsystems; reactions are grouped by the subsystem or pathway that their identifiers have in BiGG, VMH, KEGG or MetaCyc, so a group may be only a fragment of its pathway.

1. 2-dehydro-3-deoxy-phosphogluconate aldolase (DDPGA), EC 4.1.2.14
   4-hydroxy-2-oxoglutarate(2-) <-> glyoxylate + pyruvate  (cytosol)
   Genes: 0000000.0.peg.702 [g143]

2. glyoxylate oxidase (GLXO1), EC 1.2.3.5
   glyoxylate + H2O + NAD+ -> 2 H+ + NADH + oxalate(2-)  (cytosol)
   Genes: 0000000.0.peg.488 [g16]

3. tartronate semialdehyde reductase, NADP (TRSARry), EC 1.1.1.60
   2-Hydroxy-3-oxopropanoate + H+ + NADPH -> D-glycerate + NADP+  (cytosol)
   Genes: 0000000.0.peg.2038 [g451]

Genes: 0000000.0.peg.702, 0000000.0.peg.488, 0000000.0.peg.2038